Organism: Bos taurus
Category: Metabolic

## Description
A triglyceride (TG, triacylglycerol, TAG, or triacylglyceride) is an ester derived from glycerol and three fatty acids. Triglycerides are the main constituents of body fat in humans and other animals, as well as vegetable fat. They are also present in the blood to enable the bidirectional transference of adipose fat and blood glucose from the liver, and are a major component of human skin oils (Wikipedia). De novo biosynthesis of triglycerides is also known as the phosphatidic acid pathway, and it is mainly associated with the liver and adipose tissue. All membrane-localized enzymes are coloured dark green in the image. First, dihydroxyacetone phosphate (or glycerone phosphate) from glycolysis is used by the cytosolic enzyme glycerol-3-phosphate dehydrogenase [NAD(+)] to synthesize sn-glycerol 3-phosphate. Second, the mitochondrial outer membrane enzyme glycerol-3-phosphate acyltransferase esterifies an acyl-group to the sn-1 position of sn-glycerol 3-phosphate to form 1-acyl-sn-glycerol 3-phosphate (lysophosphatidic acid or LPA). The next three steps are localized to the endoplasmic reticulum membrane. The enzyme 1-acyl-sn-glycerol-3-phosphate acyltransferase converts LPA into phosphatidic acid (1,2-diacyl-sn-glycerol 3-phosphate) by esterifying an acyl-group to the sn-2 position of the glycerol backbone. Next, magnesium-dependent phosphatidate phosphatase catalyzes the conversion of phosphatidic acid into diacylglycerol. Last, the enzyme diacylglycerol O-acyltransferase synthesizes triacylglycerol from diacylglycerol and a fatty acyl-CoA.

## Reactions and transport
1. NADH + Dihydroxyacetone phosphate + Hydrogen Ion => NAD + Glycerol 3-phosphate; catalyst: Glycerol-3-phosphate dehydrogenase [NAD(+)], cytoplasmic (GPD1)
2. Oleoyl-CoA + Glycerol 3-phosphate => Coenzyme A + LPA(18:1(9Z)/0:0); catalyst: Dihydroxyacetone phosphate acyltransferase (GNPAT)
3. Transport: LPA(18:1(9Z)/0:0) [Mitochondrial Outer Membrane] => LPA(18:1(9Z)/0:0) [Endoplasmic Reticulum Membrane]
4. LPA(18:1(9Z)/0:0) + Gondoyl-CoA => Coenzyme A + PA(18:1(9Z)/20:1(11Z)); catalyst: 1-acyl-sn-glycerol-3-phosphate acyltransferase alpha (AGPAT1)
5. Water + PA(18:1(9Z)/20:1(11Z)) => DG(18:1(9Z)/20:1(11Z)/0:0) + Phosphate; catalyst: Lipin 1 (LPIN1)
6. Gondoyl-CoA + DG(18:1(9Z)/20:1(11Z)/0:0) => Coenzyme A + TG(18:1(9Z)/20:1(11Z)/20:1(11Z))[iso3]; catalyst: Diacylglycerol O-acyltransferase 1 (DGAT1)

## Linked pathways
Glycolysis via Dihydroxyacetone phosphate

## Proteins
Glycerol-3-phosphate dehydrogenase [NAD(+)], cytoplasmic (GPD1, Q5EA88); Dihydroxyacetone phosphate acyltransferase (GNPAT, A4IF87); Lipin 1 (LPIN1, E1BPE8); Diacylglycerol O-acyltransferase 1 (DGAT1, Q8MK44); 1-acyl-sn-glycerol-3-phosphate acyltransferase alpha (AGPAT1, Q95JH2)

## Metabolites
Coenzyme A; DG(18:1(9Z)/20:1(11Z)/0:0); Dihydroxyacetone phosphate; Glycerol 3-phosphate; Gondoyl-CoA; Hydrogen Ion; LPA(18:1(9Z)/0:0); NAD; NADH; Oleoyl-CoA; PA(18:1(9Z)/20:1(11Z)); Phosphate; TG(18:1(9Z)/20:1(11Z)/20:1(11Z))[iso3]; Water

Pathway: De Novo Triacylglycerol Biosynthesis TG(18:1(9Z)/20:1(11Z)/20:1(11Z)) (SMP0075244, PW076260)